# Cardiolipin Biosynthesis CL(15:0/a-17:0/23:0/25:0) (SMP0222697)

Organism: Homo sapiens
Category: Metabolite Pathway / Metabolic

## Reactions among these elements
1. Dihydroxyacetone phosphate + NADH => Glycerol 3-phosphate + NAD; catalysed by Glycerol-3-phosphate dehydrogenase [NAD(+)], cytoplasmic (GPD1)
2. CDP-DG(15:0/15:0) + Glycerol 3-phosphate => PGP(15:0/15:0) + Cytidine monophosphate; catalysed by CDP-diacylglycerol--glycerol-3-phosphate 3-phosphatidyltransferase, mitochondrial

## Proteins
Glycerol-3-phosphate dehydrogenase [NAD(+)], cytoplasmic (GPD1, P21695); 1-Acyl-sn-glycerol-3-phosphate acyltransferase epsilon (AGPAT5, Q9NUQ2); Phosphatidate cytidylyltransferase 2 (CDS2, O95674); CDP-diacylglycerol--glycerol-3-phosphate 3-phosphatidyltransferase, mitochondrial (PGS1, Q32NB8); Phosphatidylglycerophosphatase and protein-tyrosine phosphatase 1 (PTPMT1, Q8WUK0); Cardiolipin synthase (CRLS1, Q9UJA2); Glycerol-3-phosphate acyltransferase

## Genes in the diagram
GPAM

## Metabolites
CDP-DG(15:0/15:0); Coenzyme A; Cytidine monophosphate; Cytidine triphosphate; Dihydroxyacetone phosphate; Glycerol 3-phosphate; Hydrogen Ion; LysoPA(15:0/0:0); NAD; NADH; Oleoyl-CoA; PA(15:0/15:0); PG(16:0/16:0); PGP(15:0/15:0); Phosphate; Pyrophosphate; Tetradecanoyl-CoA ; Water

## Summary
Cardiolipin (CL) is an important component of the inner mitochondrial membrane where it constitutes about 20% of the total lipid composition. It is essential for the optimal function of numerous enzymes that are involved in mitochondrial energy metabolism (Wikipedia). Cardiolipin biosynthesis occurs mainly in the mitochondria, but there also exists an alternative synthesis route for CDP-diacylglycerol that takes place in the endoplasmic reticulum. This second route may supplement this pathway. All membrane-localized enzymes are coloured dark green in the image. First, dihydroxyacetone phosphate (or glycerone phosphate) from glycolysis is used by the cytosolic enzyme glycerol-3-phosphate dehydrogenase [NAD(+)] to synthesize sn-glycerol 3-phosphate. Second, the mitochondrial outer membrane enzyme glycerol-3-phosphate acyltransferase esterifies an acyl-group to the sn-1 position of sn-glycerol 3-phosphate to form 1-acyl-sn-glycerol 3-phosphate (lysophosphatidic acid or LPA). Third, the enzyme 1-acyl-sn-glycerol-3-phosphate acyltransferase converts LPA into phosphatidic acid (PA or 1,2-diacyl-sn-glycerol 3-phosphate) by esterifying an acyl-group to the sn-2 position of the glycerol backbone. PA is then transferred to the inner mitochondrial membrane to continue cardiolipin synthesis. Fourth, magnesium-dependent phosphatidate cytidylyltransferase catalyzes the conversion of PA into CDP-diacylglycerol. Fifth, CDP-diacylglycerol--glycerol-3-phosphate 3-phosphatidyltransferase synthesizes phosphatidylglycerophosphate (PGP). Sixth, phosphatidylglycerophosphatase and protein-tyrosine phosphatase dephosphorylates PGP to form phosphatidylglycerol (PG). Last, cardiolipin synthase catalyzes the synthesis of cardiolipin by transferring a phosphatidyl group from a second CDP-diacylglycerol to PG. It requires a divalent metal cation cofactor.

## References
PMID 16678169, PMID 21173190, PMID 22409430, PMID 18238778, PMID 16460752, PMID 24549054, PMID 7772607, PMID 14702039, PMID 17974005